lupulone and humulone biosynthesis in an organism or community that the file does not name
Subsystem of Andres (Talon-Jost/SynCom), a genome-scale metabolic model of an organism or community that the file does not name. It holds 3 reactions and 5 genes.

1. Acetate:CoA ligase (AMP-forming) (rxn00175_c0), EC 6.2.1.1
   ATP + CoA + Acetate → PPi + H+ + AMP + Acetyl-CoA  (cytosol)
   Genes: gnl_DSMZ_unitig_0_quiver_consensus_3045587_3047449 or gnl_DSMZ_unitig_0_quiver_consensus_3622941_3621409 or gnl_DSMZ_unitig_0_quiver_consensus_4134854_4136794 or gnl_DSMZ_unitig_0_quiver_consensus_5189899_5187956 or gnl_DSMZ_unitig_0_quiver_consensus_6034804_6036738

2. ATP:acetate adenylyltransferase (rxn00226_c0), EC 6.2.1.1
   ATP + Acetate → PPi + Acetyl adenylate  (cytosol)
   Genes: gnl_DSMZ_unitig_0_quiver_consensus_3045587_3047449 or gnl_DSMZ_unitig_0_quiver_consensus_3622941_3621409 or gnl_DSMZ_unitig_0_quiver_consensus_4134854_4136794 or gnl_DSMZ_unitig_0_quiver_consensus_5189899_5187956 or gnl_DSMZ_unitig_0_quiver_consensus_6034804_6036738

3. acetyl adenylate:CoA acetyltransferase (rxn00176_c0), EC 6.2.1.1
   CoA + Acetyl adenylate → H+ + AMP + Acetyl-CoA  (cytosol)
   Genes: gnl_DSMZ_unitig_0_quiver_consensus_3045587_3047449 or gnl_DSMZ_unitig_0_quiver_consensus_3622941_3621409 or gnl_DSMZ_unitig_0_quiver_consensus_4134854_4136794 or gnl_DSMZ_unitig_0_quiver_consensus_5189899_5187956 or gnl_DSMZ_unitig_0_quiver_consensus_6034804_6036738

Genes: gnl_DSMZ_unitig_0_quiver_consensus_3045587_3047449, gnl_DSMZ_unitig_0_quiver_consensus_3622941_3621409, gnl_DSMZ_unitig_0_quiver_consensus_4134854_4136794, gnl_DSMZ_unitig_0_quiver_consensus_5189899_5187956, gnl_DSMZ_unitig_0_quiver_consensus_6034804_6036738